Pyrimidine catabolism in Streptococcus infantarius subsp. infantarius ATCC BAA-102
Subsystem of AGORA 1.03 Streptococcus infantarius subsp. infantarius ATCC BAA-102, a genome-scale metabolic model of Streptococcus infantarius subsp. infantarius ATCC BAA-102. It holds 3 reactions and 3 genes.

- dCMP + H2O + H+ <=> dUMP + Ammonium in the cytosol. DCMP Deaminase (EC 3.5.4.12), encoded by 471872.6.peg.916.
- dUTP + H2O => dUMP + H+ + Diphosphate in the cytosol. DUTP Diphosphatase (EC 3.6.1.-, 3.6.1.23, 3.6.1.9), encoded by 471872.6.peg.744.
- phosphate + Uridine <=> alpha-D-Ribose 1-phosphate + uracil in the cytosol. Pyrimidine-Nucleoside Phosphorylase (Uracil) (EC 2.4.2.2, 2.4.2.3), encoded by 471872.6.peg.605.

Genes: 471872.6.peg.916, 471872.6.peg.744, 471872.6.peg.605